2_gapfilling_blastp (AuReMe/MeneVal): sucrose biosynthesis I (from photosynthesis)
Organism: an organism or community that the file does not name
5 reactions and 12 genes.

1. Fructose-bisphosphate aldolase class II (F16ALDOLASE-RXN)
   β-D-fructose 1,6-bisphosphate ⇌ glycerone phosphate + D-glyceraldehyde 3-phosphate  (cytosol)
   Genes: (c3503) or (c4284) or (c2623) or (c4483) or (c2177)

2. Glyceraldehyde 3-phosphate dehydrogenase A (GAPOXNPHOSPHN-RXN)
   D-glyceraldehyde 3-phosphate + phosphate + NAD+ ⇌ H+ + 3-phospho-D-glyceroyl phosphate + NADH  (cytosol)
   Genes: (c2184) or (c1843)

3. Phosphoglycerate kinase (PHOSGLYPHOS-RXN)
   3-phospho-D-glycerate + ATP ⇌ 3-phospho-D-glyceroyl phosphate + ADP  (cytosol)
   Genes: c3504

4. Fructose-1,6-bisphosphatase (F16BDEPHOS-RXN)
   β-D-fructose 1,6-bisphosphate + H2O → phosphate + β-D-fructofuranose 6-phosphate  (cytosol)
   Genes: (c5329) or (c4877) or (c0843)

5. Glucose-6-phosphate isomerase (PGLUCISOM-RXN)
   D-glucopyranose 6-phosphate ⇌ β-D-fructofuranose 6-phosphate  (cytosol)
   Genes: c4991

Genes: c3503, c4284, c2623, c4483, c2177, c5329, c4877, c0843, c2184, c1843, c4991, c3504